Model Exported from COBRA Toolbox (saranicolesousa/Project): Cysteine Metabolism
Organism: Lactiplantibacillus plantarum WCFS1
3 reactions and 3 genes.
The model file names no subsystems; reactions are grouped by the subsystem or pathway that their identifiers have in BiGG, VMH, KEGG or MetaCyc, so a group may be only a fragment of its pathway.

1. adenylyl sulfate kinase, EC 2.7.1.25
   Adenosine 5 phosphosulfate + ATP => ADP + H + 3 Phosphoadenylyl sulfate  (cytosol)
   Genes: COBRAProtein415 [lp_1379]
   KEGG R00509; MetaNetX MNXR95159

2. serine O acetyltransferase, EC 2.3.1.30
   Acetyl CoA + L Serine <=> O Acetyl L serine + Coenzyme A  (cytosol)
   Genes: COBRAProtein587 [lp_0254]
   KEGG R00586; MetaNetX MNXR104275

3. cysteine synthase, EC 2.5.1.47, 2.5.1.65
   O Acetyl L serine + Hydrogen sulfide => Acetate + L Cysteine + H  (cytosol)
   Genes: COBRAProtein585 [lp_0256]
   KEGG R00897; MetaNetX MNXR97007